One subsystem of YH_bin_27_pep (JianfengLiu1/Biohydrogen_GEMs_iMeta), a genome-scale metabolic model of an organism or community that the file does not name: 5 reactions and 3 genes.
The model file names no subsystems; reactions are grouped by the subsystem or pathway that their identifiers have in BiGG, VMH, KEGG or MetaCyc, so a group may be only a fragment of its pathway.

1. Adenylate kinase (d form)
   DAMP + DATP <-> 2 DADP  (cytosol)
   Genes: YH_bin_27_GM000548

2. ADPglucose diphosphatase, EC 3.6.1.13, 3.6.1.21, 3.6.1.9
   ADPglucose + H2O -> AMP + D-Glucose 1-phosphate + 2 H+  (cytosol)

3. Adenylate kinase
   CMP + CTP <-> 2 CDP  (cytosol)
   Genes: YH_bin_27_GM000548

4. Adenylate kinase
   CTP + DCMP <-> CDP + DCDP  (cytosol)
   Genes: YH_bin_27_GM000548

5. Sulfate adenylyltransferase, EC 2.7.7.4
   ATP + H+ + Sulfate -> Adenosine 5'-phosphosulfate + Diphosphate  (cytosol)
   Genes: YH_bin_27_GM000054 or YH_bin_27_GM000897

Subsystem: Nucleotides